One subsystem of Path2Models BMID000000140491, a genome-scale metabolic model of Streptococcus pneumoniae serotype 2 (strain D39 / NCTC 7466): 15 reactions and 25 genes.
The model assigns no subsystems; reactions are grouped by the KEGG pathway of their KEGG reaction, so a group may be only a fragment of its pathway. Arrows are two-way because the pipeline did not curate directions.

1. acetyl-CoA:phosphate acetyltransferase, EC 2.3.1.8
   CoA + acetyl phosphate(2-) <=> acetyl-CoA(4-) + phosphate  (intracellular)
   Genes: SPD_0985 or MetaCyc_GIX6_985_MONOMER

2. Acetyl-CoA:carbon-dioxide ligase (ADP-forming), EC 6.4.1.2
   H(+) + malonyl-CoA(5-) + ADP + phosphate <=> acetyl-CoA(4-) + ATP + bicarbonate  (intracellular)
   Genes: SPD_0386 or SPD_0388 or SPD_0389 or SPD_0390

3. pyruvate:ferredoxin 2-oxidoreductase (CoA-acetylating), EC 1.2.7.-, 1.2.7.1
   H(+) + CO(2) + reduced ferredoxin + acetyl-CoA(4-) <=> CoA + oxidized ferredoxin + pyruvate  (intracellular)
   Genes: SPD_0235 or SPD_0420 or SPD_1025 or SPD_1026 or SPD_1027 or SPD_1028

4. 2-oxoglutarate:ferredoxin oxidoreductase (decarboxylating), EC 1.2.7.3
   2 H(+) + CO(2) + 2 reduced ferredoxin + succinyl-CoA(5-) <=> CoA + 2 oxidized ferredoxin + 2-oxoglutarate  (intracellular)
   Genes: SPD_1025

5. ATP:pyruvate,water phosphotransferase, EC 2.7.9.2
   H2O + pyruvate + ATP <=> 2 H(+) + AMP + phosphoenolpyruvate + phosphate  (intracellular)
   Genes: SPD_0790

6. phosphate:oxaloacetate carboxy-lyase (adding phosphate;phosphoenolpyruvate-forming), EC 4.1.1.31
   H(+) + oxaloacetate + phosphate <=> CO(2) + H2O + phosphoenolpyruvate  (intracellular)
   Genes: SPD_0953

7. ATP:acetate phosphotransferase, EC 2.7.2.1, 2.7.2.15
   acetyl phosphate(2-) + ADP <=> acetate + ATP  (intracellular)
   Genes: SPD_1853 or MetaCyc_GIX6_1853_MONOMER

8. 5-methyltetrahydrofolate:NAD+ oxidoreductase, EC 1.5.1.20
   H(+) + NADH(2-) + (6R)-5,10-methylenetetrahydrofolate <=> 5-methyltetrahydrofolate(2-) + NAD(+)  (intracellular)
   Genes: SPD_0511 or MetaCyc_GIX6_511_MONOMER

9. (S)-malate:NAD+ oxidoreductase, EC 1.1.1.299, 1.1.1.37, 1.1.1.38
   H(+) + NADH(2-) + oxaloacetate <=> NAD(+) + (S)-malate  (intracellular)
   Genes: MetaCyc_GIX6_1078_MONOMER

10. (S)-malate hydro-lyase (fumarate-forming), EC 4.2.1.2
   H2O + fumarate(2-) <=> (S)-malate  (intracellular)

11. 5,10-methylenetetrahydrofolate:NADP+ oxidoreductase, EC 1.5.1.5
   (6R)-5,10-methylenetetrahydrofolate + NADP(+) <=> (6R)-5,10-methenyltetrahydrofolate + NADPH  (intracellular)
   Genes: SPD_0721 or MetaCyc_GIX6_721_MONOMER

12. 5,10-Methenyltetrahydrofolate 5-hydrolase (decyclizing), EC 3.5.4.9, 6.3.4.3
   H2O + (6R)-5,10-methenyltetrahydrofolate <=> H(+) + 10-formyltetrahydrofolate(2-)  (intracellular)
   Genes: SPD_0721 or MetaCyc_GIX6_721_MONOMER

13. Formate:tetrahydrofolate ligase (ADP-forming), EC 3.5.4.9, 6.3.4.3
   ATP + formate + (6S)-5,6,7,8-tetrahydrofolate <=> 10-formyltetrahydrofolate(2-) + ADP + phosphate  (intracellular)
   Genes: SPD_1087 or SPD_0055 or SPD_0057 or MetaCyc_GIX6_1087_MONOMER

14. (S)-3-Hydroxybutanoyl-CoA hydro-lyase, EC 4.2.1.-, 4.2.1.116, 4.2.1.17, 4.2.1.55
   H2O + crotonoyl-CoA(4-) <=> (S)-3-hydroxybutanoyl-CoA(4-)  (intracellular)

15. citrate hydro-lyase (cis-aconitate-forming), EC 4.2.1.3, 4.2.1.4
   H2O + cis-aconitate(3-) <=> citrate  (intracellular)

Subsystem: Carbon fixation pathways in prokaryotes